One subsystem of EMBL GEMs Actinomyces turicensis ACS 279 V Col4, a genome-scale metabolic model of Actinomyces turicensis ACS 279 V Col4: 64 reactions and 34 genes.
The model file names no subsystems; reactions are grouped by the subsystem or pathway that their identifiers have in BiGG, VMH, KEGG or MetaCyc, so a group may be only a fragment of its pathway.

- Adenosine + H+ + H2O -> Inosine + Ammonium in the cytosol. Adenosine deaminase (EC 3.5.4.4), encoded by WP_006680234.1 or WP_006681278.1.
- H2O + Inosine -> Hypoxanthine + D-Ribose in the cytosol. Inosine hydrolase (EC 3.2.2.8), encoded by WP_006681222.1.
- Hypoxanthine + 5-Phospho-alpha-D-ribose 1-diphosphate -> IMP + Diphosphate in the cytosol. Hypoxanthine phosphoribosyltransferase (Hypoxanthine) (EC 2.4.2.8), encoded by WP_006680669.1 or WP_040318362.1.
- Inosine + Phosphate <-> Hypoxanthine + Alpha-D-Ribose 1-phosphate in the cytosol. Purine-nucleoside phosphorylase (Inosine) (EC 2.4.2.15), encoded by WP_006680854.1.
- Deoxyinosine + Phosphate <-> 2-Deoxy-D-ribose 1-phosphate + Hypoxanthine in the cytosol. Purine-nucleoside phosphorylase (Deoxyinosine) (EC 2.4.2.4), encoded by WP_006680854.1.
- Deoxyadenosine + Phosphate <-> 2-Deoxy-D-ribose 1-phosphate + Adenine in the cytosol. Purine-nucleoside phosphorylase (Deoxyadenosine) (EC 2.4.2.1), encoded by WP_006680854.1.
- Deoxyguanosine + Phosphate <-> 2-Deoxy-D-ribose 1-phosphate + Guanine in the cytosol. Purine-nucleoside phosphorylase (Deoxyguanosine) (EC 2.4.2.4), encoded by WP_006680854.1.
- Guanine + 5-Phospho-alpha-D-ribose 1-diphosphate -> GMP + Diphosphate in the cytosol. Guanine phosphoribosyltransferase (EC 2.4.2.8), encoded by WP_006680669.1 or WP_006681101.1 or WP_040318362.1.
- ATP + GMP <-> ADP + GDP in the cytosol. Guanylate kinase (GMP:ATP) (EC 2.7.4.8), encoded by WP_006680253.1 or WP_006680999.1.
- Guanosine + Phosphate <-> Guanine + Alpha-D-Ribose 1-phosphate in the cytosol. Purine-nucleoside phosphorylase (Guanosine) (EC 2.4.2.15), encoded by WP_006680854.1.
- Adenosine + Phosphate <-> Adenine + Alpha-D-Ribose 1-phosphate in the cytosol. Purine-nucleoside phosphorylase (Adenosine) (EC 2.4.2.1), encoded by WP_006680854.1.
- Adenine + H+ + H2O -> Hypoxanthine + Ammonium in the cytosol. Adenine deaminase (EC 3.5.4.2), encoded by WP_006681147.1.
- Adenine + 5-Phospho-alpha-D-ribose 1-diphosphate -> AMP + Diphosphate in the cytosol. Adenine phosphoribosyltransferase (EC 2.4.2.8), encoded by WP_006681101.1.
- Phosphate + Xanthosine <-> Alpha-D-Ribose 1-phosphate + Xanthine in the cytosol. Purine-nucleoside phosphorylase (Xanthosine) (EC 2.4.2.1), encoded by WP_006680854.1.
- 5-Phospho-alpha-D-ribose 1-diphosphate + Xanthine -> Diphosphate + Xanthosine 5'-phosphate in the cytosol. Xanthine phosphoribosyltransferase (EC 2.4.2.8), encoded by WP_006680669.1.
- AMP + ATP <-> 2 ADP in the cytosol. Adenylate kinase (EC 2.7.4.3), encoded by WP_006681478.1.
- AMP + GTP <-> ADP + GDP in the cytosol. Adentylate kinase (GTP) (EC 2.7.4.4), encoded by WP_006681478.1.
- Adenosine + ATP -> ADP + AMP + H+ in the cytosol. Adenosine kinase (EC 2.7.1.74), encoded by WP_006681478.1.
- ATP + H+ + H2O -> ITP + Ammonium in the cytosol. ATP amine hydrolysis (spontaneous) (EC 3.5.4.18), spontaneous (no gene).
- AMP + ITP <-> ADP + IDP in the cytosol. Adentylate kinase (ITP), encoded by WP_006681478.1.
- H2O + ITP -> H+ + IDP + Phosphate in the cytosol. Nucleoside-triphosphatase (ITP) (EC 3.6.1.5), encoded by WP_006681774.1.
- H2O + ITP -> H+ + IMP + Diphosphate in the cytosol. Nucleoside triphosphate pyrophosphorylase (itp) (EC 3.6.1.8), encoded by WP_006681842.1.
- Cytosine + H+ + H2O -> Ammonium + Uracil in the cytosol. Cytosine deaminase (EC 3.5.4.1), encoded by WP_006680702.1.
- 5-Phospho-alpha-D-ribose 1-diphosphate + Uracil -> Diphosphate + UMP in the cytosol. Uracil phosphoribosyltransferase (EC 2.4.2.9), encoded by WP_006680701.1 or WP_006680992.1.
- ATP + UMP <-> ADP + UDP in the cytosol. UMP kinase (EC 2.7.4.4), encoded by WP_006681033.1 or WP_006681169.1.
- ATP + Cytidine -> ADP + CMP + H+ in the cytosol. ATP:cytidine 5'-phosphotransferase (EC 2.7.1.48), encoded by WP_006680668.1.
- Cytidine + GTP -> CMP + GDP + H+ in the cytosol. Cytidine kinase (GTP) (EC 2.7.1.48), encoded by WP_006680668.1.
- ATP + CMP <-> ADP + CDP in the cytosol. Cytidylate kinase (CMP) (EC 2.7.4.25), encoded by WP_006681033.1.
- ATP + CDP <-> ADP + CTP in the cytosol. Nucleoside-diphosphate kinase (ATP:CDP) (EC 2.7.4.6), encoded by WP_006681586.1.
- CTP + H2O -> CDP + H+ + Phosphate in the cytosol. Nucleoside-triphosphatase (CTP) (EC 3.6.1.5), encoded by WP_006681774.1.
- CDP + Reduced thioredoxin -> DCDP + H2O + Oxidized thioredoxin in the cytosol. Ribonucleoside-diphosphate reductase (CDP) (EC 1.17.4.1), encoded by WP_006680385.1 or (WP_006680650.1 and WP_006680661.1).
- ATP + DCMP <-> ADP + DCDP in the cytosol. Cytidylate kinase (dCMP) (EC 2.7.4.25), encoded by WP_006681033.1.
- ATP + DCDP <-> ADP + DCTP in the cytosol. Nucleoside-diphosphate kinase (ATP:dCDP) (EC 2.7.4.6), encoded by WP_006681586.1.
- DCTP + H+ + H2O -> DUTP + Ammonium in the cytosol. DCTP deaminase (EC 3.5.4.13), encoded by WP_006680705.1.
- ATP + DUDP <-> ADP + DUTP in the cytosol. Nucleoside-diphosphate kinase (ATP:dUDP) (EC 2.7.4.6), encoded by WP_006681586.1.
- CTP + Reduced thioredoxin -> DCTP + H2O + Oxidized thioredoxin in the cytosol. Ribonucleoside triphosphate reductase  CTP (EC 1.17.4.2), encoded by WP_006680385.1 or WP_006680424.1.
- Deoxyadenosine + H+ + H2O -> Deoxyinosine + Ammonium in the cytosol. Deoxyadenosine deaminase (EC 3.5.4.4), encoded by WP_006680234.1 or WP_006681278.1.
- ATP + DAMP <-> ADP + DADP in the cytosol. Deoxyadenylate kinase (EC 2.7.4.3), encoded by WP_006681478.1 or WP_050998782.1.
- ATP + DADP <-> ADP + DATP in the cytosol. Nucleoside-diphosphate kinase (ATP:dADP) (EC 2.7.4.6), encoded by WP_006681586.1.
- ATP + DGMP <-> ADP + DGDP in the cytosol. Deoxyguanylate kinase (dGMP:ATP) (EC 2.7.4.8), encoded by WP_006680253.1 or WP_006680999.1.
- ATP + DGDP <-> ADP + DGTP in the cytosol. Nucleoside-diphosphate kinase (ATP:dGDP) (EC 2.7.4.6), encoded by WP_006681586.1.
- DGTP + H2O -> Deoxyguanosine + Inorganic triphosphate in the cytosol. Nucleoside triphosphate tripolyhydrolase (EC 3.1.5.1), encoded by WP_006681735.1.
- 2 GTP -> 2 Diphosphate + Cyclic diguanosine monophosphate in the cytosol. Diguanylate cyclase, encoded by WP_006680387.1 or WP_006680584.1 or WP_006680818.1.
- GTP + 2 H2O -> GMP + 2 H+ + 2 Phosphate in the cytosol. GTP diphosphohydrolase (EC 3.6.1.5), encoded by WP_006681100.1.
- GTP + H+ + H2O -> Ammonium + XTP in the cytosol. GTP amine hydrolysis (spontaneous), spontaneous (no gene).
- H2O + XTP -> H+ + Diphosphate + Xanthosine 5'-phosphate in the cytosol. Nucleoside triphosphate pyrophosphorylase (xtp) (EC 3.6.1.66), encoded by WP_006681842.1.
- H2O + 5-Phosphoguanylyl(3->5)guanosine -> 2 GMP + H+ in the cytosol. Linear diguanylate phosphodiesterase, no gene assigned.
- ATP + GDP <-> ADP + GTP in the cytosol. Nucleoside-diphosphate kinase (ATP:GDP) (EC 2.7.4.6), encoded by WP_006681586.1.
- ATP + UDP <-> ADP + UTP in the cytosol. Nucleoside-diphosphate kinase (ATP:UDP) (EC 2.7.4.6), encoded by WP_006681586.1.
- Reduced thioredoxin + UTP -> DUTP + H2O + Oxidized thioredoxin in the cytosol. Ribonucleoside triphosphate reductase  UTP (EC 1.17.4.2), encoded by WP_006680385.1 or WP_006680424.1.
- ATP + H+ + Nicotinate D-ribonucleotide <-> Deamino-NAD+ + Diphosphate in the cytosol. Nicotinate-nucleotide adenylyltransferase (EC 2.7.7.18), encoded by WP_006681638.1.
- GTP + H2O -> GDP + H+ + Phosphate in the cytosol. Nucleoside-triphosphatase (GTP) (EC 3.6.5.6), encoded by WP_006681774.1.
- GTP + H2O -> Guanosine + Inorganic triphosphate in the cytosol. Nucleoside triphosphate tripolyhydrolase, encoded by WP_006681735.1.
- ADP + Reduced thioredoxin -> DADP + H2O + Oxidized thioredoxin in the cytosol. Ribonucleoside-diphosphate reductase (ADP) (EC 1.17.4.1), encoded by WP_006680385.1.
- GDP + Reduced thioredoxin -> DGDP + H2O + Oxidized thioredoxin in the cytosol. Ribonucleoside-diphosphate reductase (GDP) (EC 1.17.4.1), encoded by WP_006680385.1 or (WP_006680650.1 and WP_006680661.1).
- Reduced thioredoxin + UDP -> DUDP + H2O + Oxidized thioredoxin in the cytosol. Ribonucleoside-diphosphate reductase (UDP) (EC 1.17.4.1), encoded by WP_006680385.1.
- ATP + DUMP <-> ADP + DUDP in the cytosol. Uridylate kinase (dUMP) (EC 2.7.4.9), encoded by WP_006680501.1 or WP_006681033.1.
- ATP + Reduced thioredoxin -> DATP + H2O + Oxidized thioredoxin in the cytosol. Ribonucleoside triphosphate reductase  ATP (EC 1.17.4.2), encoded by WP_006680385.1 or WP_006680424.1.
- GTP + Reduced thioredoxin -> DGTP + H2O + Oxidized thioredoxin in the cytosol. Ribonucleoside triphosphate reductase  GTP (EC 1.17.4.2), encoded by WP_006680385.1 or WP_006680424.1.
- DUMP + 5,10-Methylenetetrahydrofolate -> 7,8-Dihydrofolate + DTMP in the cytosol. Thymidylate synthase (EC 2.1.1.45), encoded by WP_006681820.1.
- ATP + DTMP <-> ADP + DTDP in the cytosol. DTMP kinase (EC 2.7.4.9), encoded by WP_006680501.1.
- ATP + DTDP <-> ADP + DTTP in the cytosol. Nucleoside-diphosphate kinase (ATP:dTDP) (EC 2.7.4.6), encoded by WP_006681586.1.
- ATP + Uridine -> ADP + H+ + UMP in the cytosol. Uridine kinase  ATPUridine (EC 2.7.1.48), encoded by WP_006680668.1.
- GTP + Uridine -> GDP + H+ + UMP in the cytosol. Uridine kinase (GTP:Uridine) (EC 2.7.1.48), encoded by WP_006680668.1.

Subsystem: Nucleotide Salvage Pathway